A KEGG organism pathway
Organism: Candidatus Kirkpatrickella diaphorinae (Prokaryotes > Bacteria > Alphaproteobacteria > Kirkpatrickella)
The steps and any description are KEGG's general ones. This genome's genes are matched to them by orthology.

Reaction sequence 1:
Step 1: beta-D-Glucose 6-phosphate => D-Glucono-1,5-lactone 6-phosphate. beta-D-Glucose 6-phosphate + NADP+ <=> D-Glucono-1,5-lactone 6-phosphate + NADPH + H+ (R02736, EC 1.1.1.363, 1.1.1.49). Catalysed by glucose-6-phosphate 1-dehydrogenase: zwf (N5W20_02115), zwf (N5W20_05105), zwf (N5W20_08975). Alternatively: beta-D-Glucose 6-phosphate + NAD+ <=> D-Glucono-1,5-lactone 6-phosphate + NADH + H+ (R10907, EC 1.1.1.363). Catalysed by glucose-6-phosphate 1-dehydrogenase: zwf.
Step 2: D-Glucono-1,5-lactone 6-phosphate => 6-Phospho-D-gluconate. D-Glucono-1,5-lactone 6-phosphate + H2O <=> 6-Phospho-D-gluconate (R02035, EC 3.1.1.31). Catalysed by 6-phosphogluconolactonase: pgl (N5W20_05095).
Step 3: 6-Phospho-D-gluconate => D-Ribulose 5-phosphate. 6-Phospho-D-gluconate + NADP+ <=> D-Ribulose 5-phosphate + CO2 + NADPH + H+ (R01528, EC 1.1.1.44). Catalysed by 6-phosphogluconate dehydrogenase: gnd (N5W20_05110). Alternatively: 6-Phospho-D-gluconate + NAD+ <=> D-Ribulose 5-phosphate + CO2 + NADH + H+ (R10221, EC 1.1.1.343). Catalysed by 6-phosphogluconate dehydrogenase: gnd.
Step 4: D-Ribulose 5-phosphate <=> D-Xylulose 5-phosphate (R01529, EC 5.1.3.1). Catalysed by ribulose-phosphate 3-epimerase: rpe (N5W20_05910).
Step 5: From the product of step 3: D-Ribulose 5-phosphate <=> D-Ribose 5-phosphate. D-Ribose 5-phosphate <=> D-Ribulose 5-phosphate (R01056, EC 5.3.1.6). Catalysed by ribose 5-phosphate isomerase A: rpiA (N5W20_05090).
Step 6: D-Ribose 5-phosphate + D-Xylulose 5-phosphate <=> Sedoheptulose 7-phosphate + D-Glyceraldehyde 3-phosphate. Sedoheptulose 7-phosphate + D-Glyceraldehyde 3-phosphate <=> D-Ribose 5-phosphate + D-Xylulose 5-phosphate (R01641, EC 2.2.1.1). Catalysed by transketolase: tkt (N5W20_05120).
Step 7: Sedoheptulose 7-phosphate + D-Glyceraldehyde 3-phosphate <=> D-Erythrose 4-phosphate + D-Fructose 6-phosphate (R08575, EC 2.2.1.2). Catalysed by transaldolase / glucose-6-phosphate isomerase: N5W20_05115.
Step 8: D-Erythrose 4-phosphate + D-Xylulose 5-phosphate <=> D-Fructose 6-phosphate + D-Glyceraldehyde 3-phosphate. D-Fructose 6-phosphate + D-Glyceraldehyde 3-phosphate <=> D-Erythrose 4-phosphate + D-Xylulose 5-phosphate (R01067, EC 2.2.1.1). Catalysed by transketolase: tkt.
Step 9: D-Fructose 6-phosphate <=> alpha-D-Glucose 6-phosphate. alpha-D-Glucose 6-phosphate <=> D-Fructose 6-phosphate (R13199, EC 5.3.1.9). Catalysed by transaldolase / glucose-6-phosphate isomerase: N5W20_05115.
Step 10: alpha-D-Glucose 6-phosphate <=> beta-D-Glucose 6-phosphate (R02739, EC 5.3.1.9). Catalysed by transaldolase / glucose-6-phosphate isomerase: N5W20_05115.

Reaction sequence 2:
Step 1: Glycerone phosphate <=> D-Glyceraldehyde 3-phosphate. D-Glyceraldehyde 3-phosphate <=> Glycerone phosphate (R01015, EC 5.3.1.1). Catalysed by triosephosphate isomerase (TIM): N5W20_03485.
Step 2: D-Glyceraldehyde 3-phosphate <=> 3-Phospho-D-glyceroyl phosphate. D-Glyceraldehyde 3-phosphate + Orthophosphate + NAD+ <=> 3-Phospho-D-glyceroyl phosphate + NADH + H+ (R01061, EC 1.2.1.12). Catalysed by glyceraldehyde 3-phosphate dehydrogenase (phosphorylating): gap (N5W20_08845).
Step 3: 3-Phospho-D-glyceroyl phosphate <=> 3-Phospho-D-glycerate. ATP + 3-Phospho-D-glycerate <=> ADP + 3-Phospho-D-glyceroyl phosphate (R01512, EC 2.7.2.3). Catalysed by phosphoglycerate kinase: N5W20_08840.
Step 4: 3-Phospho-D-glycerate <=> 2-Phospho-D-glycerate. 2-Phospho-D-glycerate <=> 3-Phospho-D-glycerate (R01518, EC 5.4.2.12). Catalysed by 2,3-bisphosphoglycerate-independent phosphoglycerate mutase: gpmI (N5W20_01085).
Step 5: 2-Phospho-D-glycerate <=> Phosphoenolpyruvate. 2-Phospho-D-glycerate <=> Phosphoenolpyruvate + H2O (R00658, EC 4.2.1.11). Catalysed by enolase 1/2/3: eno (N5W20_03270).
Step 6: Phosphoenolpyruvate => Pyruvate. ATP + Pyruvate <=> ADP + Phosphoenolpyruvate (R00200, EC 2.7.1.40). Catalysed by pyruvate kinase: pyk (N5W20_09435).

Reaction sequence 3:
Step 1: Glycine + Lipoylprotein <=> [Protein]-S8-aminomethyldihydrolipoyllysine + CO2 (R03425, EC 1.4.4.2). Catalysed by glycine cleavage system P protein (glycine dehydrogenase): gcvP (N5W20_07785).
Step 2: [Protein]-S8-aminomethyldihydrolipoyllysine + Tetrahydrofolate <=> Dihydrolipoylprotein + 5,10-Methylenetetrahydrofolate + Ammonia (R04125, EC 2.1.2.10). Catalysed by glycine cleavage system T protein (aminomethyltransferase): gcvT (N5W20_07795).
Step 3: Dihydrolipoylprotein => Lipoylprotein. Dihydrolipoylprotein + NAD+ <=> Lipoylprotein + NADH + H+ (R03815, EC 1.8.1.4). Catalysed by dihydrolipoyl dehydrogenase: lpdA (N5W20_03210), lpdA (N5W20_07395).
Step 4: From the substrate of step 2: Glycine + Tetrahydrofolate => Ammonia + 5,10-Methylenetetrahydrofolate. Glycine + Tetrahydrofolate + NAD+ <=> 5,10-Methylenetetrahydrofolate + Ammonia + CO2 + NADH + H+ (R01221, EC 1.4.1.27). Catalysed by glycine cleavage system P protein (glycine dehydrogenase): gcvP; dihydrolipoyl dehydrogenase: lpdA; glycine cleavage system T protein (aminomethyltransferase): gcvT; glycine cleavage system H protein: gcvH (N5W20_07790).

Reaction sequence 4:
Step 1: 3-Phospho-D-glycerate => 3-Phosphonooxypyruvate. 3-Phospho-D-glycerate + NAD+ <=> 3-Phosphonooxypyruvate + NADH + H+ (R01513, EC 1.1.1.95). Catalysed by D-3-phosphoglycerate dehydrogenase / 2-oxoglutarate reductase: serA (N5W20_02475).
Step 2: 3-Phosphonooxypyruvate => O-Phospho-L-serine. O-Phospho-L-serine + 2-Oxoglutarate <=> 3-Phosphonooxypyruvate + L-Glutamate (R04173, EC 2.6.1.52). Catalysed by phosphoserine aminotransferase: N5W20_00315.
Step 3: O-Phospho-L-serine => L-Serine. O-Phospho-L-serine + H2O <=> L-Serine + Orthophosphate (R00582, EC 3.1.3.3). Catalysed by phosphoserine phosphatase: serB (N5W20_07830).

Reaction sequence 5:
Step 1: Oxaloacetate + Acetyl-CoA <=> Citrate. Citrate + CoA <=> Acetyl-CoA + H2O + Oxaloacetate (R00351, EC 2.3.3.1). Catalysed by citrate synthase: N5W20_04115.
Step 2: Citrate => Isocitrate. Citrate <=> cis-Aconitate + H2O (R01325, EC 4.2.1.3). Catalysed by aconitate hydratase: acnA (N5W20_06015). Then: Isocitrate <=> cis-Aconitate + H2O (R01900, EC 4.2.1.3). Catalysed by aconitate hydratase: acnA. Alternatively: Citrate <=> Isocitrate (R01324, EC 4.2.1.3). Catalysed by aconitate hydratase: acnA.
Step 3: Isocitrate <=> 2-Oxoglutarate. Isocitrate + NAD+ <=> 2-Oxoglutarate + CO2 + NADH + H+ (R00709, EC 1.1.1.41). Catalysed by isocitrate dehydrogenase (NAD+): N5W20_02720.

Reaction sequence 6:
Step 1: L-Serine => O-Acetyl-L-serine. L-Serine + Acetyl-CoA <=> O-Acetyl-L-serine + CoA (R00586, EC 2.3.1.30). Catalysed by serine O-acetyltransferase: cysE (N5W20_07675).
Step 2: O-Acetyl-L-serine + Hydrogen sulfide => L-Cysteine. O-Acetyl-L-serine + Hydrogen sulfide <=> L-Cysteine + Acetate (R00897, EC 2.5.1.47). Catalysed by cysteine synthase: N5W20_06430, cysK (N5W20_08690).

Reaction sequence 7 (genes listed for only part of it):
Step 1: CO2 + D-Ribulose 1,5-bisphosphate => 3-Phospho-D-glycerate. Reaction R00024. No gene is listed for this step.
Step 2: 3-Phospho-D-glycerate <=> 3-Phospho-D-glyceroyl phosphate. Reaction R01512 (N5W20_08840), as in step 3 of reaction sequence 2.
Step 3: 3-Phospho-D-glyceroyl phosphate <=> D-Glyceraldehyde 3-phosphate. Reaction R01061 (gap), as in step 2 of reaction sequence 2.
Step 4: D-Glyceraldehyde 3-phosphate <=> Glycerone phosphate. Reaction R01015 (N5W20_03485), as in step 1 of reaction sequence 2.
Step 5: D-Glyceraldehyde 3-phosphate + Glycerone phosphate <=> D-Fructose 1,6-bisphosphate. D-Fructose 1,6-bisphosphate <=> Glycerone phosphate + D-Glyceraldehyde 3-phosphate (R01068, EC 4.1.2.13). Catalysed by fructose-bisphosphate aldolase, class II: fbaA (N5W20_08240); fructose-bisphosphate aldolase, class I: N5W20_06260.
Step 6: D-Fructose 1,6-bisphosphate => D-Fructose 6-phosphate. D-Fructose 1,6-bisphosphate + H2O <=> D-Fructose 6-phosphate + Orthophosphate (R00762, EC 3.1.3.11). Catalysed by fructose-1,6-bisphosphatase II / sedoheptulose-1,7-bisphosphatase: glpX (N5W20_07280).
Step 7: D-Fructose 6-phosphate + D-Glyceraldehyde 3-phosphate <=> D-Erythrose 4-phosphate + D-Xylulose 5-phosphate. Reaction R01067 (tkt), as in step 8 of reaction sequence 1.
Step 8: D-Erythrose 4-phosphate + Glycerone phosphate => Sedoheptulose 1,7-bisphosphate. Sedoheptulose 1,7-bisphosphate <=> Glycerone phosphate + D-Erythrose 4-phosphate (R01829, EC 4.1.2.13). Catalysed by fructose-bisphosphate aldolase, class II: fbaA; fructose-bisphosphate aldolase, class I: N5W20_06260.
Step 9: From the product of step 7: D-Erythrose 4-phosphate + D-Fructose 6-phosphate <=> Sedoheptulose 7-phosphate + D-Glyceraldehyde 3-phosphate. Reaction R08575 (N5W20_05115), as in step 7 of reaction sequence 1.
Step 10: From the product of step 8: Sedoheptulose 1,7-bisphosphate => Sedoheptulose 7-phosphate. Sedoheptulose 1,7-bisphosphate + H2O <=> Sedoheptulose 7-phosphate + Orthophosphate (R01845, EC 3.1.3.11, 3.1.3.37). Catalysed by fructose-1,6-bisphosphatase II / sedoheptulose-1,7-bisphosphatase: glpX.
Step 11: Sedoheptulose 7-phosphate + D-Glyceraldehyde 3-phosphate <=> D-Ribose 5-phosphate + D-Xylulose 5-phosphate. Reaction R01641 (tkt), as in step 6 of reaction sequence 1.
Step 12: D-Ribose 5-phosphate <=> D-Ribulose 5-phosphate. Reaction R01056 (rpiA), as in step 5 of reaction sequence 1.
Step 13: From the product of step 11: D-Xylulose 5-phosphate <=> D-Ribulose 5-phosphate. Reaction R01529 (rpe), as in step 4 of reaction sequence 1.
Step 14: D-Ribulose 5-phosphate => D-Ribulose 1,5-bisphosphate. Reaction R01523. No gene is listed for this step.

Further reactions:
  Acetyl-CoA => Malonyl-CoA. ATP + Acetyl-CoA + HCO3- <=> ADP + Orthophosphate + Malonyl-CoA (R00742, EC 6.4.1.2). Catalysed by acetyl-CoA carboxylase, biotin carboxylase subunit: accC (N5W20_06030); acetyl-CoA carboxylase carboxyl transferase subunit alpha: N5W20_05030; acetyl-CoA carboxylase carboxyl transferase subunit beta: accD (N5W20_07680); acetyl-CoA carboxylase biotin carboxyl carrier protein: accB (N5W20_06035).
  Succinate <=> Fumarate. Quinone + Succinate <=> Hydroquinone + Fumarate (R02164, EC 1.3.5.1). Catalysed by succinate dehydrogenase flavoprotein subunit: sdhA (N5W20_08020); succinate dehydrogenase iron-sulfur subunit: N5W20_08015; succinate dehydrogenase cytochrome b subunit: sdhC (N5W20_08030); succinate dehydrogenase membrane anchor subunit: sdhD (N5W20_08025).
  Fumarate <=> (S)-Malate. (S)-Malate <=> Fumarate + H2O (R01082, EC 4.2.1.2). Catalysed by fumarate hydratase, class II: N5W20_06075.
  Phosphoenolpyruvate => Oxaloacetate. Orthophosphate + Oxaloacetate <=> H2O + Phosphoenolpyruvate + CO2 (R00345, EC 4.1.1.31). Catalysed by phosphoenolpyruvate carboxylase: N5W20_02290.
  alpha-D-Glucose => alpha-D-Glucose 6-phosphate. ATP + alpha-D-Glucose <=> ADP + alpha-D-Glucose 6-phosphate (R01786, EC 2.7.1.2). Catalysed by glucokinase: glk (N5W20_02880).
  Hydrogen peroxide => Oxygen. 2 Hydrogen peroxide <=> Oxygen + 2 H2O (R00009, EC 1.11.1.6). Catalysed by catalase: N5W20_05840.
  Glycine => L-Serine. 5,10-Methylenetetrahydrofolate + Glycine + H2O <=> Tetrahydrofolate + L-Serine (R00945, EC 2.1.2.1). Catalysed by glycine hydroxymethyltransferase: N5W20_03110.
  D-Glycerate => 3-Phospho-D-glycerate. ATP + D-Glycerate <=> ADP + 3-Phospho-D-glycerate (R01514, EC 2.7.1.31). Catalysed by D-glycerate 3-kinase: N5W20_05055.
  (S)-Malate <=> Pyruvate. (S)-Malate + NAD+ <=> Pyruvate + CO2 + NADH + H+ (R00214, EC 1.1.1.38). Catalysed by malate dehydrogenase (oxaloacetate-decarboxylating): N5W20_06070.
  Acetate => Acetyl-CoA. ATP + Acetate + CoA <=> AMP + Diphosphate + Acetyl-CoA (R00235, EC 6.2.1.1). Catalysed by acetyl-CoA synthetase: acs (N5W20_06105).
  10-Formyltetrahydrofolate => 5,10-Methenyltetrahydrofolate. 5,10-Methenyltetrahydrofolate + H2O <=> 10-Formyltetrahydrofolate + H+ (R01655, EC 3.5.4.9). Catalysed by methylenetetrahydrofolate dehydrogenase (NADP+) / methenyltetrahydrofolate cyclohydrolase: folD (N5W20_00060).
  5,10-Methenyltetrahydrofolate => 5,10-Methylenetetrahydrofolate. 5,10-Methylenetetrahydrofolate + NADP+ <=> 5,10-Methenyltetrahydrofolate + NADPH (R01220, EC 1.5.1.5). Catalysed by methylenetetrahydrofolate dehydrogenase (NADP+) / methenyltetrahydrofolate cyclohydrolase: folD.
  D-arabino-Hex-3-ulose 6-phosphate <=> D-Fructose 6-phosphate (R05339, EC 5.3.1.27). Catalysed by 6-phospho-3-hexuloisomerase: N5W20_02685.
  D-Ribose 5-phosphate <=> 5-Phospho-alpha-D-ribose 1-diphosphate. ATP + D-Ribose 5-phosphate <=> AMP + 5-Phospho-alpha-D-ribose 1-diphosphate (R01049, EC 2.7.6.1). Catalysed by ribose-phosphate pyrophosphokinase: N5W20_00200.
  (Z)-But-2-ene-1,2,3-tricarboxylate <=> (2S,3R)-3-Hydroxybutane-1,2,3-tricarboxylate. (2S,3R)-3-Hydroxybutane-1,2,3-tricarboxylate <=> (Z)-But-2-ene-1,2,3-tricarboxylate + H2O (R04425, EC 4.2.1.99). Catalysed by aconitate hydratase A / 2-methylisocitrate dehydratase: acnA.
  Pyruvate => Acetyl-CoA. Pyruvate + CoA + NAD+ <=> Acetyl-CoA + CO2 + NADH + H+ (R00209, EC 1.2.1.104). Catalysed by pyruvate dehydrogenase E1 component subunit alpha: pdhA (N5W20_03225); pyruvate dehydrogenase E1 component subunit beta: N5W20_03220; dihydrolipoyl dehydrogenase: lpdA; pyruvate dehydrogenase E2 component (dihydrolipoyllysine-residue acetyltransferase): N5W20_03215.
  (S)-3-Hydroxybutanoyl-CoA <=> Acetoacetyl-CoA. (S)-3-Hydroxybutanoyl-CoA + NADP+ <=> Acetoacetyl-CoA + NADPH + H+ (R01976, EC 1.1.1.157). Catalysed by 3-hydroxybutyryl-CoA dehydrogenase: N5W20_04640.
  2-Oxoglutarate => Succinyl-CoA. 2-Oxoglutarate + CoA + NAD+ <=> Succinyl-CoA + CO2 + NADH + H+ (R08549, EC 1.2.1.105). Catalysed by 2-oxoglutarate dehydrogenase E1 component: N5W20_07400; dihydrolipoyl dehydrogenase: lpdA; 2-oxoglutarate dehydrogenase E2 component (dihydrolipoamide succinyltransferase): odhB (N5W20_07390).
  alpha-D-Glucose 6-phosphate <=> beta-D-Fructose 6-phosphate (R02740, EC 5.3.1.9). Catalysed by transaldolase / glucose-6-phosphate isomerase: N5W20_05115.
  L-Serine => Ammonia + Pyruvate. L-Serine <=> Pyruvate + Ammonia (R00220, EC 4.3.1.19). Catalysed by threonine dehydratase: N5W20_05740.
  D-Gluconic acid => 6-Phospho-D-gluconate. ATP + D-Gluconic acid <=> ADP + 6-Phospho-D-gluconate (R01737, EC 2.7.1.12). Catalysed by gluconokinase: N5W20_05085.
  Links beta-D-Glucose and D-Glucono-1,5-lactone. beta-D-Glucose + NAD+ <=> D-Glucono-1,5-lactone + NADH + H+ (R01520, EC 1.1.1.47). Catalysed by glucose 1-dehydrogenase: N5W20_04040.
  D-Glucono-1,5-lactone => D-Gluconic acid. D-Glucono-1,5-lactone + H2O <=> D-Gluconic acid (R01519, EC 3.1.1.17). Catalysed by gluconolactonase: N5W20_06745.
  Links beta-D-Glucose and D-Glucono-1,5-lactone. beta-D-Glucose + NADP+ <=> D-Glucono-1,5-lactone + NADPH + H+ (R01521, EC 1.1.1.47). Catalysed by glucose 1-dehydrogenase: N5W20_04040.

This pathway is Carbon metabolism - Candidatus Kirkpatrickella diaphorinae.
KEGG pathway kdp01200
Class: Pathway map

Carbon metabolism is the most basic aspect of life. This map presents an overall view of central carbon metabolism, where the number of carbons is shown for each compound denoted by a circle, excluding a cofactor (CoA, CoM, THF, or THMPT) that is replaced by an asterisk. The map contains carbon utilization pathways of glycolysis (map00010), pentose phosphate pathway (map00030), and citrate cycle (map00020), and six known carbon fixation pathways (map00710 and map00720) as well as some pathways of methane metabolism (map00680). The six carbon fixation pathways are: (1) reductive pentose phosphate cycle (Calvin cycle) in plants and cyanobacteria that perform oxygenic photosynthesis, (2) reductive citrate cycle in photosynthetic green sulfur bacteria and some chemolithoautotrophs, (3) 3-hydroxypropionate bi-cycle in photosynthetic green nonsulfur bacteria, two variants of 4-hydroxybutyrate pathways in Crenarchaeota called (4) hydroxypropionate-hydroxybutyrate cycle and (5) dicarboxylate-hydroxybutyrate cycle, and (6) reductive acetyl-CoA pathway in methanogenic bacteria.

Modules complete in this genome:
  Serine biosynthesis, glycerate-3P => serine (M00020)
  Cysteine biosynthesis, serine => cysteine (M00021)
  Citrate cycle, first carbon oxidation, oxaloacetate => 2-oxoglutarate (M00010)
  Glycolysis, core module involving three-carbon compounds (M00002)
  Pentose phosphate pathway (Pentose phosphate cycle) (M00004)
  PRPP biosynthesis, ribose-5P => PRPP (M00005)
  Pentose phosphate pathway, oxidative phase, glucose-6P => ribulose-5P (M00006)
  Pentose phosphate pathway, non-oxidative phase, fructose-6P => ribose-5P (M00007)
  Glycine cleavage system (M00621)
  Pyruvate oxidation, pyruvate => acetyl-CoA (M00307)
